AGORA2 Bacillus cereus R309803: Cholesterol metabolism
Organism: Bacillus cereus R309803
5 reactions and 8 genes.

1. Dimethylallyltranstransferase, EC 2.5.1.1
   Dimethylallyl diphosphate + Isopentenyl diphosphate => Geranyl diphosphate + Diphosphate  (cytosol)
   Genes: unknown genes and BCERE0009_RS18520

2. Geranyltranstransferase, EC 2.5.1.10
   Geranyl diphosphate + Isopentenyl diphosphate => Farnesyl diphosphate + Diphosphate  (cytosol)
   Genes: (unknown gene and BCERE0009_RS18520 and unknown genes or BCERE0009_RS18520

3. Farnesyltranstransferase, EC 2.5.1.29
   Farnesyl diphosphate + Isopentenyl diphosphate => 2-trans,6-trans,10-trans-geranylgeranyl diphosphate(3-) + Diphosphate  (cytosol)
   Genes: (BCERE0009_RS06605 or WP_000776093.1) or BCERE0009_RS06615

4. Farnesyltranstransferase (Trans, Trans, Cis-Geranylgeranyl Diphosphate-Generating), EC 2.5.1.-
   Farnesyl diphosphate + Isopentenyl diphosphate => Diphosphate + trans,trans,cis-Geranylgeranyl diphosphate  (cytosol)
   Genes: BCERE0009_RS17625

5. Squalene epoxidase (nad[c])
   proton + Nicotinamide adenine dinucleotide - reduced + O2 + squalene => (S)-2,3-epoxysqualene + Water + Nicotinamide adenine dinucleotide  (cytosol)
   Genes: WP_000082665.1 or WP_000829095.1 or WP_001052030.1

Genes: BCERE0009_RS18520, BCERE0009_RS06605, WP_000776093.1, BCERE0009_RS06615, BCERE0009_RS17625, WP_000082665.1, WP_000829095.1, WP_001052030.1